A KEGG organism pathway
Organism: Bifidobacterium breve 12L (Prokaryotes > Bacteria > Actinomycetota > Bifidobacterium)
Derived from the reference map by orthology, which does not show that the pathway is active here.

[Reaction sequence 1]
1) L-Glutamine => Carbamoyl phosphate. 2 ATP + L-Glutamine + HCO3- + H2O <=> 2 ADP + Orthophosphate + L-Glutamate + Carbamoyl phosphate (R00575, EC 6.3.5.5). Catalysed by carbamoyl-phosphate synthase large subunit: carB (B12L_0549); carbamoyl-phosphate synthase small subunit: carA (B12L_0548).
2) Carbamoyl phosphate => N-Carbamoyl-L-aspartate. Carbamoyl phosphate + L-Aspartate <=> Orthophosphate + N-Carbamoyl-L-aspartate (R01397, EC 2.1.3.2). Catalysed by aspartate carbamoyltransferase catalytic subunit: pyrB (B12L_0892); aspartate carbamoyltransferase regulatory subunit: B12L_0893.
3) N-Carbamoyl-L-aspartate => (S)-Dihydroorotate. (S)-Dihydroorotate + H2O <=> N-Carbamoyl-L-aspartate (R01993, EC 3.5.2.3). Catalysed by dihydroorotase: B12L_0894.
4) (S)-Dihydroorotate => Orotate. (S)-Dihydroorotate + Quinone <=> Orotate + Hydroquinone (R01868, EC 1.3.5.2). Catalysed by dihydroorotate dehydrogenase: B12L_0408. Alternatively: (S)-Dihydroorotate + NAD+ <=> Orotate + H+ + NADH (R01869, EC 1.3.1.14). Catalysed by dihydroorotate dehydrogenase electron transfer subunit: B12L_0896; dihydroorotate dehydrogenase (NAD+) catalytic subunit: B12L_0897.
5) Orotate + 5-Phospho-alpha-D-ribose 1-diphosphate => Orotidine 5'-phosphate. Orotidine 5'-phosphate + Diphosphate <=> Orotate + 5-Phospho-alpha-D-ribose 1-diphosphate (R01870, EC 2.4.2.10). Catalysed by orotate phosphoribosyltransferase: B12L_0224, pyrE (B12L_0898).
6) Orotidine 5'-phosphate => UMP. Orotidine 5'-phosphate <=> UMP + CO2 (R00965, EC 4.1.1.23). Catalysed by orotidine-5'-phosphate decarboxylase: pyrF (B12L_0550), pyrF (B12L_0895).

[Reaction sequence 2]
1) L-Aspartate => Iminoaspartate. L-Aspartate + Oxygen <=> Iminoaspartate + Hydrogen peroxide (R00481, EC 1.4.3.16). Catalysed by L-aspartate oxidase: nadB (B12L_1163).
2) Iminoaspartate => Quinolinate. Quinolinate + 2 H2O + Orthophosphate <=> Iminoaspartate + Glycerone phosphate (R04292, EC 2.5.1.72). Catalysed by quinolinate synthase: nadA (B12L_1164).
3) Quinolinate => Nicotinate D-ribonucleotide. Nicotinate D-ribonucleotide + Diphosphate + CO2 <=> Quinolinate + 5-Phospho-alpha-D-ribose 1-diphosphate (R03348, EC 2.4.2.19). Catalysed by nicotinate-nucleotide pyrophosphorylase (carboxylating): nadC (B12L_1162).
4) Nicotinate D-ribonucleotide => Deamino-NAD+. ATP + Nicotinate D-ribonucleotide <=> Diphosphate + Deamino-NAD+ (R03005, EC 2.7.7.18). Catalysed by nicotinate-nucleotide adenylyltransferase: nadD (B12L_0641).
5) Deamino-NAD+ => NAD+. ATP + Deamino-NAD+ + L-Glutamine + H2O <=> AMP + Diphosphate + NAD+ + L-Glutamate (R00257, EC 6.3.5.1). Catalysed by NAD+ synthase (glutamine-hydrolysing): B12L_0724.

[Reaction sequence 3 (genes listed for only part of it)]
1) IMP => N6-(1,2-Dicarboxyethyl)-AMP. GTP + IMP + L-Aspartate <=> GDP + Orthophosphate + N6-(1,2-Dicarboxyethyl)-AMP (R01135, EC 6.3.4.4). Catalysed by adenylosuccinate synthase: B12L_0090.
2) N6-(1,2-Dicarboxyethyl)-AMP => AMP. N6-(1,2-Dicarboxyethyl)-AMP <=> Fumarate + AMP (R01083, EC 4.3.2.2). Catalysed by adenylosuccinate lyase: purB (B12L_1318).
3) AMP => ADP. ATP + AMP <=> 2 ADP (R00127, EC 2.7.4.3). Catalysed by adenylate kinase: B12L_1548.
4) ADP => ATP. Reaction R00331. No gene is listed for this step.

[Reaction sequence 4 (genes listed for only part of it)]
1) UMP <=> UDP. ATP + UMP <=> ADP + UDP (R00158, EC 2.7.4.22). Catalysed by uridylate kinase: pyrH (B12L_0995).
2) UDP <=> UTP. Reaction R00156. No gene is listed for this step.
3) UTP => CTP. ATP + UTP + Ammonia <=> ADP + Orthophosphate + CTP (R00571, EC 6.3.4.2). Catalysed by CTP synthase: B12L_0836. Alternatively: ATP + UTP + L-Glutamine + H2O <=> ADP + Orthophosphate + CTP + L-Glutamate (R00573, EC 6.3.4.2). Catalysed by CTP synthase: B12L_0836.
4) CTP <=> CDP. Reaction R00570. No gene is listed for this step.

[Reaction sequence 5 (genes listed for only part of it)]
1) Tetrahydrofolate => 5,10-Methylenetetrahydrofolate. Reaction R00945. No gene is listed for this step.
2) 5,10-Methylenetetrahydrofolate <=> 5,10-Methenyltetrahydrofolate. 5,10-Methylenetetrahydrofolate + NADP+ <=> 5,10-Methenyltetrahydrofolate + NADPH (R01220, EC 1.5.1.5). Catalysed by methylenetetrahydrofolate dehydrogenase (NADP+) / methenyltetrahydrofolate cyclohydrolase: B12L_0676.
3) 5,10-Methenyltetrahydrofolate <=> 10-Formyltetrahydrofolate. 5,10-Methenyltetrahydrofolate + H2O <=> 10-Formyltetrahydrofolate + H+ (R01655, EC 3.5.4.9). Catalysed by methylenetetrahydrofolate dehydrogenase (NADP+) / methenyltetrahydrofolate cyclohydrolase: B12L_0676.
4) 10-Formyltetrahydrofolate => Tetrahydrofolate. Tetrahydrofolate + Formate + ATP <=> ADP + Orthophosphate + 10-Formyltetrahydrofolate (R00943, EC 6.3.4.3). Catalysed by formate--tetrahydrofolate ligase: B12L_0171.

[Reaction sequence 6 (genes listed for only part of it)]
1) Pantothenate => D-4'-Phosphopantothenate. ATP + Pantothenate <=> ADP + D-4'-Phosphopantothenate (R03018, EC 2.7.1.33). Catalysed by type III pantothenate kinase: B12L_0450.
2) D-4'-Phosphopantothenate => (R)-4'-Phosphopantothenoyl-L-cysteine. Reaction R04230 or R04231. No gene is listed for this step.
3) (R)-4'-Phosphopantothenoyl-L-cysteine => Pantetheine 4'-phosphate. Reaction R03269. No gene is listed for this step.
4) Pantetheine 4'-phosphate => Dephospho-CoA. ATP + Pantetheine 4'-phosphate <=> Diphosphate + Dephospho-CoA (R03035, EC 2.7.7.3). Catalysed by pantetheine-phosphate adenylyltransferase: coaD (B12L_0334).
5) Dephospho-CoA => CoA. ATP + Dephospho-CoA <=> ADP + CoA (R00130, EC 2.7.1.24). Catalysed by dephospho-CoA kinase: coaE (B12L_0678).

[Further reactions]
Isochorismate => 2-Succinyl-5-enolpyruvyl-6-hydroxy-3-cyclohexene-1-carboxylate. Isochorismate + 2-Oxoglutarate <=> 2-Succinyl-5-enolpyruvyl-6-hydroxy-3-cyclohexene-1-carboxylate + CO2 (R08165, EC 2.2.1.9). Catalysed by 2-succinyl-5-enolpyruvyl-6-hydroxy-3-cyclohexene-1-carboxylate synthase: B12L_0377.
L-Glutamate => L-Glutamyl-tRNA(Glu). tRNA(Glu) + L-Glutamate + ATP <=> L-Glutamyl-tRNA(Glu) + Diphosphate + AMP (R05578, EC 6.1.1.17). Catalysed by glutamyl-tRNA synthetase: gltX (B12L_0180).
3-Ketoglutaryl-[acp] methyl ester => 3-Hydroxyglutaryl-[acp] methyl ester. 3-Ketoglutaryl-[acp] methyl ester + NADPH + H+ <=> 3-Hydroxyglutaryl-[acp] methyl ester + NADP+ (R10116, EC 1.1.1.100). Catalysed by 3-oxoacyl-[acyl-carrier protein] reductase: B12L_0121.
3-Ketopimeloyl-[acp] methyl ester => 3-Hydroxypimeloyl-[acp] methyl ester. 3-Ketopimeloyl-[acp] methyl ester + NADPH + H+ <=> 3-Hydroxypimeloyl-[acp] methyl ester + NADP+ (R10120, EC 1.1.1.100). Catalysed by 3-oxoacyl-[acyl-carrier protein] reductase: B12L_0121.
Riboflavin => FMN. ATP + Riboflavin <=> ADP + FMN (R00549, EC 2.7.1.26). Catalysed by riboflavin kinase / FMN adenylyltransferase: B12L_1532.
FMN => FAD. ATP + FMN <=> Diphosphate + FAD (R00161, EC 2.7.7.2). Catalysed by riboflavin kinase / FMN adenylyltransferase: B12L_1532.
1-Deoxy-D-xylulose 5-phosphate + Iminoglycine + Thiocarboxy-[sulfur-carrier protein] => 2-[(2R,5Z)-2-Carboxy-4-methylthiazol-5(2H)-ylidene]ethyl phosphate. 1-Deoxy-D-xylulose 5-phosphate + Iminoglycine + Thiocarboxy-[sulfur-carrier protein] <=> 2-[(2R,5Z)-2-Carboxy-4-methylthiazol-5(2H)-ylidene]ethyl phosphate + Sulfur-carrier protein + 2 H2O (R10247, EC 2.8.1.10). Catalysed by thiazole synthase: B12L_0613.
Aminoimidazole ribotide => 4-Amino-2-methyl-5-(phosphooxymethyl)pyrimidine. Aminoimidazole ribotide + S-Adenosyl-L-methionine <=> 4-Amino-2-methyl-5-(phosphooxymethyl)pyrimidine + 5'-Deoxyadenosine + L-Methionine + Formate + CO (R03472, EC 4.1.99.17). Catalysed by phosphomethylpyrimidine synthase: thiC (B12L_1254).
4-Amino-2-methyl-5-(phosphooxymethyl)pyrimidine => 4-Amino-5-hydroxymethyl-2-methylpyrimidine diphosphate. ATP + 4-Amino-2-methyl-5-(phosphooxymethyl)pyrimidine <=> ADP + 4-Amino-5-hydroxymethyl-2-methylpyrimidine diphosphate (R04509, EC 2.7.4.7). Catalysed by hydroxymethylpyrimidine/phosphomethylpyrimidine kinase: thiD (B12L_1256).
1,4-Dihydroxy-2-naphthoate + all-trans-Polyprenyl diphosphate => Demethylmenaquinol. all-trans-Polyprenyl diphosphate + 1,4-Dihydroxy-2-naphthoate <=> Demethylmenaquinol + Diphosphate + CO2 (R10757, EC 2.5.1.74). Catalysed by 1,4-dihydroxy-2-naphthoate polyprenyltransferase: menA (B12L_1503).
7,8-Dihydroneopterin => 6-(Hydroxymethyl)-7,8-dihydropterin. 7,8-Dihydroneopterin <=> Glycolaldehyde + 6-(Hydroxymethyl)-7,8-dihydropterin (R03504, EC 4.1.2.25). Catalysed by dihydroneopterin aldolase / 2-amino-4-hydroxy-6-hydroxymethyldihydropteridine diphosphokinase: B12L_1417.
6-(Hydroxymethyl)-7,8-dihydropterin => Dihydropteroate. 6-(Hydroxymethyl)-7,8-dihydropterin + 4-Aminobenzoate <=> Dihydropteroate + H2O (R03066, EC 2.5.1.15). Catalysed by dihydropteroate synthase: folP (B12L_1418).
6-Hydroxymethyl-7,8-dihydropterin diphosphate => Dihydropteroate. 6-Hydroxymethyl-7,8-dihydropterin diphosphate + 4-Aminobenzoate <=> Diphosphate + Dihydropteroate (R03067, EC 2.5.1.15). Catalysed by dihydropteroate synthase: folP.
Dihydropteroate => Dihydrofolate. ATP + Dihydropteroate + L-Glutamate <=> ADP + Orthophosphate + Dihydrofolate (R02237, EC 6.3.2.12, 6.3.2.17). Catalysed by dihydrofolate synthase / folylpolyglutamate synthase: B12L_1190.
Dihydrofolate <=> Tetrahydrofolate. Tetrahydrofolate + NAD+ <=> Dihydrofolate + NADH + H+ (R00936, EC 1.5.1.3). Catalysed by dihydrofolate reductase: B12L_1491.
Dihydrofolate <=> Tetrahydrofolate. Tetrahydrofolate + NADP+ <=> Dihydrofolate + NADPH + H+ (R00939, EC 1.5.1.3). Catalysed by dihydrofolate reductase: B12L_1491.
D-Glucose 1-phosphate => UDP-glucose. UTP + D-Glucose 1-phosphate <=> Diphosphate + UDP-glucose (R00289, EC 2.7.7.9). Catalysed by UTP--glucose-1-phosphate uridylyltransferase: B12L_0946.
2-Oxo-3-hydroxy-4-phosphobutanoate <=> O-Phospho-4-hydroxy-L-threonine. O-Phospho-4-hydroxy-L-threonine + 2-Oxoglutarate <=> 2-Oxo-3-hydroxy-4-phosphobutanoate + L-Glutamate (R05085, EC 2.6.1.52). Catalysed by phosphoserine aminotransferase: serC (B12L_1498).
Thiamine => Thiamin diphosphate. ATP + Thiamine <=> AMP + Thiamin diphosphate (R00619, EC 2.7.6.2). Catalysed by thiamine pyrophosphokinase: B12L_1177.
L-Valine <=> 3-Methyl-2-oxobutanoic acid. L-Valine + 2-Oxoglutarate <=> 3-Methyl-2-oxobutanoic acid + L-Glutamate (R01214, EC 2.6.1.42). Catalysed by branched-chain amino acid aminotransferase: B12L_0858.
3-Aminopropanal => beta-Alanine. 3-Aminopropanal + NAD+ + H2O <=> beta-Alanine + NADH + H+ (R00904, EC 1.2.1.3). Catalysed by aldehyde dehydrogenase (NAD+): B12L_0497.
L-Glutamate => gamma-L-Glutamyl-L-cysteine. ATP + L-Glutamate + L-Cysteine <=> ADP + Orthophosphate + gamma-L-Glutamyl-L-cysteine (R00894, EC 6.3.2.2). Catalysed by glutamate---cysteine ligase: B12L_1369.
D-Ribose 5-phosphate + D-Glyceraldehyde 3-phosphate + L-Glutamine => Pyridoxal phosphate. D-Ribose 5-phosphate + D-Glyceraldehyde 3-phosphate + L-Glutamine <=> Pyridoxal phosphate + L-Glutamate + 3 H2O + Orthophosphate (R10089, EC 4.3.3.6). Catalysed by pyridoxal 5'-phosphate synthase pdxS subunit: pdxS (B12L_0465); pyridoxal 5'-phosphate synthase pdxT subunit: pdxT (B12L_0466).
Chorismate => 4-Amino-4-deoxychorismate. Chorismate + L-Glutamine <=> 4-Amino-4-deoxychorismate + L-Glutamate (R01716, EC 2.6.1.85). Catalysed by para-aminobenzoate synthetase component II: B12L_0059.
GTP => 7,8-Dihydroneopterin 3'-triphosphate. GTP + H2O <=> 7,8-Dihydroneopterin 3'-triphosphate + Formate (R00424, EC 3.5.4.16). Catalysed by GTP cyclohydrolase IA: folE (B12L_1419).
NAD+ => NADP+. ATP + NAD+ <=> ADP + NADP+ (R00104, EC 2.7.1.23). Catalysed by NAD+ kinase: B12L_0628.
Dihydrofolate <=> Folate. Dihydrofolate + NAD+ <=> Folate + NADH + H+ (R02235, EC 1.5.1.3). Catalysed by dihydrofolate reductase: B12L_1491.
Folate => Tetrahydrofolate. Tetrahydrofolate + 2 NAD+ <=> Folate + 2 NADH + 2 H+ (R00937, EC 1.5.1.3). Catalysed by dihydrofolate reductase: B12L_1491.
Tetrahydrofolate <=> THF-L-glutamate. ATP + Tetrahydrofolate + L-Glutamate <=> ADP + Orthophosphate + THF-L-glutamate (R00942, EC 6.3.2.17). Catalysed by dihydrofolate synthase / folylpolyglutamate synthase: B12L_1190.
Folate => Tetrahydrofolate. Tetrahydrofolate + 2 NADP+ <=> Folate + 2 NADPH + 2 H+ (R00940, EC 1.5.1.3). Catalysed by dihydrofolate reductase: B12L_1491.
Dihydrofolate <=> Folate. Dihydrofolate + NADP+ <=> Folate + NADPH + H+ (R02236, EC 1.5.1.3). Catalysed by dihydrofolate reductase: B12L_1491.
Thiamine => 5-(2-Hydroxyethyl)-4-methylthiazole + 4-Amino-5-hydroxymethyl-2-methylpyrimidine. Thiamine + H2O <=> 4-Amino-5-hydroxymethyl-2-methylpyrimidine + 5-(2-Hydroxyethyl)-4-methylthiazole + H+ (R02133, EC 3.5.99.2). Catalysed by thiaminase (transcriptional activator TenA): B12L_0881.
4-Amino-5-hydroxymethyl-2-methylpyrimidine => 4-Amino-2-methyl-5-(phosphooxymethyl)pyrimidine. ATP + 4-Amino-5-hydroxymethyl-2-methylpyrimidine <=> ADP + 4-Amino-2-methyl-5-(phosphooxymethyl)pyrimidine (R03471, EC 2.7.1.49). Catalysed by hydroxymethylpyrimidine/phosphomethylpyrimidine kinase: thiD.
5-(2-Hydroxyethyl)-4-methylthiazole => 4-Methyl-5-(2-phosphooxyethyl)thiazole. ATP + 5-(2-Hydroxyethyl)-4-methylthiazole <=> ADP + 4-Methyl-5-(2-phosphooxyethyl)thiazole (R04448, EC 2.7.1.50). Catalysed by hydroxyethylthiazole kinase: B12L_1253.
Enzyme N6-(dihydrolipoyl)lysine <=> Enzyme N6-(lipoyl)lysine. Enzyme N6-(dihydrolipoyl)lysine + NAD+ <=> Enzyme N6-(lipoyl)lysine + NADH + H+ (R07618, EC 1.8.1.4). Catalysed by dihydrolipoyl dehydrogenase: B12L_0590.
Pyridoxal <=> Pyridoxal phosphate. ATP + Pyridoxal <=> ADP + Pyridoxal phosphate (R00174, EC 2.7.1.35). Catalysed by pyridoxine kinase: B12L_0746.
L-Methionine => S-Adenosyl-L-methionine. Orthophosphate + Diphosphate + S-Adenosyl-L-methionine <=> ATP + L-Methionine + H2O (R00177, EC 2.5.1.6). Catalysed by S-adenosylmethionine synthetase: metK (B12L_1340).
Nicotinamide => Nicotinate. Nicotinamide + H2O <=> Nicotinate + Ammonia (R01268, EC 3.5.1.19). Catalysed by nicotinamidase/pyrazinamidase: B12L_0808.
Nicotinate => Nicotinate D-ribonucleotide. Nicotinate D-ribonucleotide + Diphosphate + ADP + Orthophosphate <=> Nicotinate + 5-Phospho-alpha-D-ribose 1-diphosphate + ATP + H2O + H+ (R01724, EC 6.3.4.21). Catalysed by nicotinate phosphoribosyltransferase: B12L_0339.
Pyridoxine <=> Pyridoxine phosphate. ATP + Pyridoxine <=> ADP + Pyridoxine phosphate (R01909, EC 2.7.1.35). Catalysed by pyridoxine kinase: B12L_0746.
L-Cysteine => [Enzyme]-S-sulfanylcysteine. [Enzyme]-cysteine + L-Cysteine <=> [Enzyme]-S-sulfanylcysteine + L-Alanine (R07460, EC 2.8.1.7). Catalysed by cysteine desulfurase: B12L_1161.
Octanoic acid => [Lipoyl-carrier protein E2]-N6-octanoyl-L-lysine. ATP + Octanoic acid + Lipoyl-carrier protein E2 <=> [Lipoyl-carrier protein E2]-N6-octanoyl-L-lysine + AMP + Diphosphate (R12429, EC 6.3.1.20). Catalysed by lipoate---protein ligase: B12L_0404.
7,8-Dihydrobiopterin => Tetrahydrobiopterin. Tetrahydrobiopterin + NADP+ <=> 7,8-Dihydrobiopterin + NADPH + H+ (R11765, EC 1.5.1.3). Catalysed by dihydrofolate reductase: B12L_1491.
THF-polyglutamate <=> THF-polyglutamate. ATP + THF-polyglutamate(n) + L-Glutamate <=> ADP + Orthophosphate + THF-polyglutamate(n+1) (R04241, EC 6.3.2.17). Catalysed by dihydrofolate synthase / folylpolyglutamate synthase: B12L_1190.

This pathway is Biosynthesis of cofactors - Bifidobacterium breve 12L.
KEGG pathway bbre01240
Class: Pathway map

[Modules complete in this genome]
De novo pyrimidine biosynthesis, glutamine (+ PRPP) => UMP (M00051)
NAD biosynthesis, aspartate => quinolinate => NAD (M00115)
Pyridoxal phosphate biosynthesis, R5P + glyceraldehyde-3P + glutamine => pyridoxal-P (M00916)
